SRR9206456.asm1 (Gibbons-Lab/2021_microbiome_course_data): Cysteine Metabolism
Organism: an organism or community that the file does not name
15 reactions and 15 genes.
The model file names no subsystems; reactions are grouped by the subsystem or pathway that their identifiers have in BiGG, VMH, KEGG or MetaCyc, so a group may be only a fragment of its pathway.

1. 3-sulfino-alanine transaminase (irreversible) (3SALATAi), EC 2.6.1.1
   3-Sulfino-L-alanine + 2-Oxoglutarate + H+ ⇌ 3-Sulfinopyruvate + L-Glutamate  (cytosol)
   Genes: k141_3_20 or k141_60_24
   MetaNetX MNXR94980

2. Adenylyl-sulfate kinase (ADSK), EC 2.7.1.25
   Adenosine 5'-phosphosulfate + ATP → ADP + H+ + 3'-Phosphoadenylyl sulfate  (cytosol)
   Rhea 24152, 24153; KEGG R00509; MetaNetX MNXR95159

3. Phosphoadenylyl-sulfate reductase (thioredoxin) (PAPSR), EC 1.8.4.8
   3'-Phosphoadenylyl sulfate + Reduced thioredoxin → 2 H+ + Adenosine 3',5'-bisphosphate + Sulfite + Oxidized thioredoxin  (cytosol)
   Genes: k141_29_14 or k141_45_45 or k141_84_36
   KEGG R02021; MetaNetX MNXR102376

4. 3',5'-bisphosphate nucleotidase (BPNT), EC 3.1.3.7, 3.1.3.97
   H2O + Adenosine 3',5'-bisphosphate → AMP + Phosphate  (cytosol)
   Genes: k141_39_55
   Rhea 10040, 10041; KEGG R00188; MetaNetX MNXR96321

5. Sulfite reductase (NADPH2) (SULR), EC 1.8.1.2
   5 H+ + 3 NADPH + Sulfite → 3 H2O + Hydrogen sulfide + 3 NADP+  (cytosol)
   Genes: k141_39_61
   Rhea 13801, 13802; KEGG R00858; MetaNetX MNXR104650

6. Cysteine synthase (CYSS), EC 2.5.1.47, 2.5.1.65
   O-Acetyl-L-serine + Hydrogen sulfide → Acetate + L-Cysteine + H+  (cytosol)
   Genes: k141_55_111 or k141_84_126
   Rhea 14829, 14830; KEGG R00897; MetaNetX MNXR97007

7. Cysteine Desulfhydrase (CYSDS), EC 4.4.1.1, 4.4.1.28, 4.4.1.8
   L-Cysteine + H2O → Hydrogen sulfide + Ammonium + Pyruvate  (cytosol)
   Genes: k141_60_24 or k141_83_5 or k141_84_126
   Rhea 24931, 24932; KEGG R00782; MetaNetX MNXR96994

8. Cysteine synthase (CYSS_2), EC 2.5.1.47, 2.5.1.65
   O-Acetyl-L-serine + Hydrogen sulfide → Acetate + L-Cysteine + H+  (cytosol)
   Genes: k141_55_111
   Rhea 14829, 14830; KEGG R00897; MetaNetX MNXR97007

9. Cysteine transaminase (CYSTA), EC 2.6.1.1, 2.6.1.3
   2-Oxoglutarate + L-Cysteine → L-Glutamate + Mercaptopyruvate  (cytosol)
   Genes: k141_3_20 or k141_60_24
   Rhea 17441, 17442; KEGG R00895, R00896; MetaNetX MNXR96990

10. Alanyl aminopeptidase (cys-gly) (AMPTASECG), EC 3.4.11.1, 3.4.11.2, 3.4.11.23, 3.4.13.-, 3.4.13.18
   Cys Gly + H2O → L-Cysteine + Glycine  (cytosol)
   Genes: k141_29_8 or k141_49_202 or k141_76_84 or k141_91_44
   Rhea 28783, 28784; KEGG R00899; MetaNetX MNXR95828

11. ASPA2
   3-Sulfino-L-alanine + 2-Oxoglutarate + H+ → 3-Sulfinopyruvate + L-Glutamate  (cytosol)

12. Serine O-acetyltransferase (SERAT), EC 2.3.1.30
   Acetyl-CoA + L-Serine ⇌ O-Acetyl-L-serine + CoA  (cytosol)
   Genes: k141_44_7
   Rhea 24560, 24561; KEGG R00586; MetaNetX MNXR104275

13. Cysteine synthase  Thiosulfate (AHSERL4), EC 2.5.1.47, 2.5.1.49, 4.2.99.8
   O-Acetyl-L-serine + Reduced thioredoxin + Thiosulfate → Acetate + L-Cysteine + H+ + Sulfite + Oxidized thioredoxin  (cytosol)
   Genes: k141_55_111 or k141_84_126
   KEGG R04859; MetaNetX MNXR95636

14. O-acetyl-L-serine sulfhydrylase (SLCYSS), EC 2.5.1.47
   O-Acetyl-L-serine + Thiosulfate → Acetate + S-Sulfo-L-cysteine  (cytosol)
   Genes: k141_55_111
   Rhea 30891, 30892; KEGG R03132; MetaNetX MNXR95415

15. S-sulfo-L-cysteine sulfite lyase (SCYSSL)
   2 Reduced glutathione + S-Sulfo-L-cysteine → L-Cysteine + Oxidized glutathione + H+ + Sulfite  (cytosol)
   MetaNetX MNXR104299

Genes: k141_3_20, k141_60_24, k141_55_111, k141_84_126, k141_29_8, k141_49_202, k141_76_84, k141_91_44, k141_39_55, k141_83_5, k141_29_14, k141_45_45, k141_84_36, k141_44_7, k141_39_61